AGORA2 Escherichia coli O7 K1 str CE10: Nitrogen metabolism
Organism: Escherichia coli O7 K1 str CE10
6 reactions and 3 genes.

reaction | equation | compartment | EC | gene rule | PMID
CBMTHL: carbamate hydro-lyase | Cyanate + H2O => Carbamate | cytosol | 4.2.1.104 | CE10_RS01620 | -
CBMTHL2: carbamate hydro-lyase | Carbamate + 2 H+ <=> CO2 + Ammonium | cytosol | 4.2.1.104 | CE10_RS01620 | -
CYNTCNL: Cyanate C-N-lyase | Cyanate + H+ + Bicarbonate <=> Carbamate + CO2 | cytosol | - | CE10_RS01620 | -
NODOx: nitric oxide dioxygenase | NADH + 2 Nitric oxide + 2 O2 => H+ + NAD+ + 2 Nitrate | cytosol | 1.14.12.17 | 1072459.4.3030_88.peg | -
NODOy: nitric oxide dioxygenase | NADPH + 2 Nitric oxide + 2 O2 => H+ + NADP+ + 2 Nitrate | cytosol | 1.14.12.17 | 1072459.4.3030_88.peg | -
UGLYCH: Ureidoglycolate hydrolase | H2O + 2 H+ + (-)-Ureidoglycolate => CO2 + glyoxylate + 2 Ammonium | cytosol | 3.5.3.19 | CE10_RS02490 | -